Generated from BioCyc Pathway/Genome Database (streppneumo/isp): Calvin-Benson-Bassham cycle
Organism: an organism or community that the file does not name
3 reactions.
The model file names no subsystems; reactions are grouped by the subsystem or pathway that their identifiers have in BiGG, VMH, KEGG or MetaCyc, so a group may be only a fragment of its pathway.

1. ATP:D-ribulose-5-phosphate 1-phosphotransferase (PHOSPHORIBULOKINASE-RXN)
   D-ribulose 5-phosphate: C5H9O8P + ATP: C10H12N5O13P3 ⇌ H+: H + D-ribulose-1,5-bisphosphate: C5H8O11P2 + ADP: C10H12N5O10P2  (CCO-CYTOSOL)

2. D-Ribose-5-phosphate ketol-isomerase (RIB5PISOM-RXN)
   D-ribulose 5-phosphate: C5H9O8P → D-ribose 5-phosphate: C5H9O8P  (CCO-CYTOSOL)

3. D-Ribulose-5-phosphate 3-epimerase (RIBULP3EPIM-RXN)
   D-ribulose 5-phosphate: C5H9O8P → D-xylulose 5-phosphate: C5H9O8P  (CCO-CYTOSOL)